dTDP-D-desosamine biosynthesis in an organism or community that the file does not name
Subsystem of filtered-Reactions.tbl (DriesClose/Validation-PaRMMoSaHN), a genome-scale metabolic model of an organism or community that the file does not name. It holds 5 reactions and 3 genes.

1. dTTP:alpha-D-glucose-1-phosphate thymidylyltransferase (rxn01675_c0), EC 2.7.7.24
   Glucose-1-phosphate + TTP ⇌ PPi + dTDPglucose  (cytosol)
   Genes: BCPNCO_11920

2. dTDPglucose 4,6-hydro-lyase (rxn01997_c0), EC 4.2.1.46
   dTDPglucose → H2O + dTDP-4-oxo-6-deoxy-D-glucose  (cytosol)
   Genes: BCPNCO_11915

3. dTDP-4-acetamido-4,6-dideoxy-D-glucose:2-oxoglutarate aminotransferase (rxn01998_c0), EC 2.6.1.33
   H+ + 2-Oxoglutarate + CoA + dTDP-4-acetamido-4,6-dideoxy-D-glucose ⇌ L-Glutamate + Acetyl-CoA + dTDP-4-oxo-6-deoxy-D-glucose  (cytosol)
   Genes: BCPNCO_12005

4. dTDP-4-amino-4,6-dideoxy-D-glucose:2-oxoglutarate aminotransferase (rxn01999_c0), EC 2.6.1.33
   2-Oxoglutarate + dTDP-4-amino-4,6-dideoxy-D-glucose ⇌ L-Glutamate + dTDP-4-oxo-6-deoxy-D-glucose  (cytosol)
   Genes: BCPNCO_12005

5. dTDP-4-amino-4,6-dideoxy-D-galactose:2-oxoglutarate aminotransferase (rxn03066_c0), EC 2.6.1.33
   2-Oxoglutarate + dTDP-4-amino-4,6-dideoxy-D-galactose ⇌ L-Glutamate + dTDP-4-oxo-6-deoxy-D-glucose  (cytosol)
   Genes: BCPNCO_12005